One subsystem of AGORA2 Streptococcus agalactiae str Gottschalk 992B, a genome-scale metabolic model of Streptococcus agalactiae str Gottschalk 992B, version 2.01: 3 reactions and 1 gene.

1. 3-Hydroxy-OPC4-CoA :NAD+ Oxidoreductase
   3-Hydroxy-OPC4-CoA + NAD+ <-> 3-Oxo-OPC4-CoA + H+ + NADH  (cytosol)
   Genes: SAG0214_RS119665

2. 3-Hydroxy-OPC6-CoA:NAD+ Oxidoreductase
   3-Hydroxy-OPC6-CoA + NAD+ <-> 3-Oxo-OPC6-CoA + H+ + NADH  (cytosol)
   Genes: SAG0214_RS119665

3. 3-Hydroxy-OPC8-CoA:NAD+ Oxidoreductase
   3-Hydroxy-OPC8-CoA + NAD+ <-> 3-Oxo-OPC8-CoA + H+ + NADH  (cytosol)
   Genes: SAG0214_RS119665

Subsystem: Fatty acid biosynthesis